Xenobiotic tolerance in an organism or community that the file does not name
Subsystem of P3_G1 (Mvgnu/glyclact), a genome-scale metabolic model of an organism or community that the file does not name. It holds 11 reactions and 5 genes.
The model file names no subsystems; reactions are grouped by the subsystem or pathway that their identifiers have in BiGG, VMH, KEGG or MetaCyc, so a group may be only a fragment of its pathway.

1. TNT nitroreductase 4 Hydroxylamino 2 6 dinitrotoluene (TNTR1)
   H+ + 2 NADPH + 2 4 6 Trinitrotoluene → 4 Hydroxylamino 2 6 dinitrotoluene + H2O + 2 NADP+  (cytosol)
   Genes: GNFGEFAM_01135 or GNFGEFAM_01216

2. 2 4 6 dinitrotoluene meisenheimer dihydrideTNT derived hydroxylamines condensation (TNTHAC1)
   4 Hydroxylamino 2 6 dinitrotoluene + 2 4 6 trinitrotoluene Meisenheimer dihydride complex → N N bis 3 5 dinitrotolyl amine + H2O + Nitrite  (cytosol)
   Genes: none (spontaneous)

3. N N bis 3 5 dinitrotolyl  amine extrusion pump (DNTAep)
   N N bis 3 5 dinitrotolyl amine [cytosol] + H+ [periplasm] → N N bis 3 5 dinitrotolyl amine [extracellular space] + H+ [cytosol]
   Genes: GNFGEFAM_00658 and GNFGEFAM_02291 and GNFGEFAM_02292

4. TNT nitroreductase 4 Hydroxylamino 2 6 dinitrotoluene (TNTR1x)
   H+ + 2 NADH + 2 4 6 Trinitrotoluene → 4 Hydroxylamino 2 6 dinitrotoluene + H2O + 2 NAD+  (cytosol)
   Genes: GNFGEFAM_01216

5. TNT nitroreductase 2 Hydroxylamino 4 6 dinitrotoluene (TNTR2)
   H+ + 2 NADPH + 2 4 6 Trinitrotoluene → 2 Hydroxylamino 4 6 dinitrotoluene + H2O + 2 NADP+  (cytosol)
   Genes: GNFGEFAM_01135 or GNFGEFAM_01216

6. 2 4 6 dinitrotoluene meisenheimer dihydrideTNT derived hydroxylamines condensation (TNTHAC2)
   2 Hydroxylamino 4 6 dinitrotoluene + 2 4 6 trinitrotoluene Meisenheimer dihydride complex → N 2 methyl 3 5 dinitrophenyl 4 methyl 3 5 dinitroaniline + H2O + Nitrite  (cytosol)
   Genes: none (spontaneous)

7. N  2 methyl 3 5 dinitrophenyl  4 methyl 3 5 dinitroaniline extrusion pump (MDNTHAep)
   N 2 methyl 3 5 dinitrophenyl 4 methyl 3 5 dinitroaniline [cytosol] + H+ [periplasm] → N 2 methyl 3 5 dinitrophenyl 4 methyl 3 5 dinitroaniline [extracellular space] + H+ [cytosol]
   Genes: GNFGEFAM_00658 and GNFGEFAM_02291 and GNFGEFAM_02292

8. TNT nitroreductase 2 Hydroxylamino 4 6 dinitrotoluene (TNTR2x)
   H+ + 2 NADH + 2 4 6 Trinitrotoluene → 2 Hydroxylamino 4 6 dinitrotoluene + H2O + 2 NAD+  (cytosol)
   Genes: GNFGEFAM_01216

9. TNT nitroreductase Meisenheimer monohydride complex forming (TNTR3)
   H+ + NADPH + 2 2 4 6 Trinitrotoluene → NADP+ + 2 2 4 6 Trinitrotoluene Meisenheimer monohydride complex  (cytosol)
   Genes: GNFGEFAM_01216

10. TNT nitroreductase Meisenheimer dihydride complex forming (TNTR4)
   H+ + NADPH + 2 2 4 6 Trinitrotoluene Meisenheimer monohydride complex → NADP+ + 2 2 4 6 trinitrotoluene Meisenheimer dihydride complex  (cytosol)
   Genes: GNFGEFAM_01216

11. 2 4 6 trinitrotoluene extrusion pump (TNTep)
   H+ [periplasm] + 2 4 6 Trinitrotoluene [cytosol] → H+ [cytosol] + 2 4 6 Trinitrotoluene [extracellular space]
   Genes: GNFGEFAM_00658 and GNFGEFAM_02291 and GNFGEFAM_02292